A KEGG organism pathway
Organism: Streptomyces flavusporus (Prokaryotes > Bacteria > Actinomycetota > Streptomyces)
The steps and any description are KEGG's general ones. This genome's genes are matched to them by orthology.
Only part of this genome's gene assignments is listed here. (part 1 of 2)

Reaction sequence 1 (genes listed for only part of it):
1. Pyruvate <=> (S)-2-Acetolactate. (S)-2-Acetolactate + CO2 <=> 2 Pyruvate (R00226, EC 2.2.1.6). Catalysed by acetolactate synthase I/II/III large subunit: ACKTSN_14435, ACKTSN_30115; acetolactate synthase I/III small subunit: ilvN (ACKTSN_14430).
2. (S)-2-Acetolactate <=> 3-Hydroxy-3-methyl-2-oxobutanoic acid (R05071, EC 1.1.1.86). Catalysed by ketol-acid reductoisomerase: ilvC (ACKTSN_14425).
3. 3-Hydroxy-3-methyl-2-oxobutanoic acid <=> (R)-2,3-Dihydroxy-3-methylbutanoate. (R)-2,3-Dihydroxy-3-methylbutanoate + NADP+ <=> 3-Hydroxy-3-methyl-2-oxobutanoic acid + NADPH + H+ (R04440, EC 1.1.1.86). Catalysed by ketol-acid reductoisomerase: ilvC.
  Alternative to steps 2-3: (S)-2-Acetolactate => (R)-2,3-Dihydroxy-3-methylbutanoate. (R)-2,3-Dihydroxy-3-methylbutanoate + NADP+ <=> (S)-2-Acetolactate + NADPH + H+ (R04439, EC 1.1.1.86). Catalysed by ketol-acid reductoisomerase: ilvC.
4. (R)-2,3-Dihydroxy-3-methylbutanoate <=> 3-Methyl-2-oxobutanoic acid. (R)-2,3-Dihydroxy-3-methylbutanoate <=> 3-Methyl-2-oxobutanoic acid + H2O (R04441, EC 4.2.1.9). Catalysed by dihydroxy-acid dehydratase: ilvD (ACKTSN_20650).
5. 3-Methyl-2-oxobutanoic acid <=> L-Valine. Reaction R01214.
6. New starting compound: 2-Oxobutanoate <=> (S)-2-Aceto-2-hydroxybutanoate. Pyruvate + 2-Oxobutanoate <=> (S)-2-Aceto-2-hydroxybutanoate + CO2 (R08648, EC 2.2.1.6). Catalysed by acetolactate synthase I/II/III large subunit: ACKTSN_14435, ACKTSN_30115; acetolactate synthase I/III small subunit: ilvN.
7. (S)-2-Aceto-2-hydroxybutanoate <=> (R)-3-Hydroxy-3-methyl-2-oxopentanoate (R05069, EC 1.1.1.86). Catalysed by ketol-acid reductoisomerase: ilvC.
8. (R)-3-Hydroxy-3-methyl-2-oxopentanoate <=> (R)-2,3-Dihydroxy-3-methylpentanoate. (R)-2,3-Dihydroxy-3-methylpentanoate + NADP+ <=> (R)-3-Hydroxy-3-methyl-2-oxopentanoate + NADPH + H+ (R05068, EC 1.1.1.86). Catalysed by ketol-acid reductoisomerase: ilvC.
9. (R)-2,3-Dihydroxy-3-methylpentanoate <=> (S)-3-Methyl-2-oxopentanoic acid. (R)-2,3-Dihydroxy-3-methylpentanoate <=> (S)-3-Methyl-2-oxopentanoic acid + H2O (R05070, EC 4.2.1.9). Catalysed by dihydroxy-acid dehydratase: ilvD.
10. (S)-3-Methyl-2-oxopentanoic acid <=> L-Isoleucine. Reaction R02199.

Reaction sequence 2 (genes listed for only part of it):
1. 5-Phospho-alpha-D-ribose 1-diphosphate <=> 1-(5-Phospho-D-ribosyl)-ATP. 1-(5-Phospho-D-ribosyl)-ATP + Diphosphate <=> ATP + 5-Phospho-alpha-D-ribose 1-diphosphate (R01071, EC 2.4.2.17). Catalysed by ATP phosphoribosyltransferase: hisG (ACKTSN_38290).
2. 1-(5-Phospho-D-ribosyl)-ATP <=> Phosphoribosyl-AMP. Reaction R04035.
3. Phosphoribosyl-AMP <=> 5-(5-Phospho-D-ribosylaminoformimino)-1-(5-phosphoribosyl)-imidazole-4-carboxamide. Phosphoribosyl-AMP + H2O <=> 5-(5-Phospho-D-ribosylaminoformimino)-1-(5-phosphoribosyl)-imidazole-4-carboxamide (R04037, EC 3.5.4.19). Catalysed by phosphoribosyl-AMP cyclohydrolase: hisI (ACKTSN_34255).
4. 5-(5-Phospho-D-ribosylaminoformimino)-1-(5-phosphoribosyl)-imidazole-4-carboxamide <=> N-(5'-Phospho-D-1'-ribulosylformimino)-5-amino-1-(5''-phospho-D-ribosyl)-4-imidazolecarboxamide. Reaction R04640.
5. N-(5'-Phospho-D-1'-ribulosylformimino)-5-amino-1-(5''-phospho-D-ribosyl)-4-imidazolecarboxamide <=> D-erythro-1-(Imidazol-4-yl)glycerol 3-phosphate. N-(5'-Phospho-D-1'-ribulosylformimino)-5-amino-1-(5''-phospho-D-ribosyl)-4-imidazolecarboxamide + L-Glutamine <=> D-erythro-1-(Imidazol-4-yl)glycerol 3-phosphate + 1-(5'-Phosphoribosyl)-5-amino-4-imidazolecarboxamide + L-Glutamate (R04558, EC 4.3.2.10). Catalysed by imidazole glycerol-phosphate synthase subunit HisF: hisF (ACKTSN_34235); imidazole glycerol-phosphate synthase subunit HisH: hisH (ACKTSN_34220).
6. D-erythro-1-(Imidazol-4-yl)glycerol 3-phosphate <=> 3-(Imidazol-4-yl)-2-oxopropyl phosphate. Reaction R03457.
7. 3-(Imidazol-4-yl)-2-oxopropyl phosphate <=> L-Histidinol phosphate. Reaction R03243.
8. L-Histidinol phosphate <=> L-Histidinol. L-Histidinol phosphate + H2O <=> L-Histidinol + Orthophosphate (R03013, EC 3.1.3.15). Catalysed by histidinol-phosphatase: hisN (ACKTSN_16285).
9. L-Histidinol <=> L-Histidinal. L-Histidinol + NAD+ <=> L-Histidinal + NADH + H+ (R03012, EC 1.1.1.23). Catalysed by histidinol dehydrogenase: hisD (ACKTSN_34200).
10. L-Histidinal <=> L-Histidine. L-Histidinal + H2O + NAD+ <=> L-Histidine + NADH + H+ (R01163, EC 1.1.1.23). Catalysed by histidinol dehydrogenase: hisD.

Reaction sequence 3 (genes listed for only part of it):
1. D-Glyceraldehyde 3-phosphate + Pyruvate <=> 1-Deoxy-D-xylulose 5-phosphate. Pyruvate + D-Glyceraldehyde 3-phosphate <=> 1-Deoxy-D-xylulose 5-phosphate + CO2 (R05636, EC 2.2.1.7). Catalysed by 1-deoxy-D-xylulose-5-phosphate synthase: dxs (ACKTSN_06580), dxs (ACKTSN_11330).
2. 1-Deoxy-D-xylulose 5-phosphate <=> 2-C-Methyl-D-erythritol 4-phosphate. 2-C-Methyl-D-erythritol 4-phosphate + NADP+ <=> 1-Deoxy-D-xylulose 5-phosphate + NADPH + H+ (R05688, EC 1.1.1.267). Catalysed by 1-deoxy-D-xylulose-5-phosphate reductoisomerase: dxr (ACKTSN_13525).
3. 2-C-Methyl-D-erythritol 4-phosphate <=> 4-(Cytidine 5'-diphospho)-2-C-methyl-D-erythritol. Reaction R05633.
4. 4-(Cytidine 5'-diphospho)-2-C-methyl-D-erythritol <=> 2-Phospho-4-(cytidine 5'-diphospho)-2-C-methyl-D-erythritol. Reaction R05634.
5. 2-Phospho-4-(cytidine 5'-diphospho)-2-C-methyl-D-erythritol <=> 2-C-Methyl-D-erythritol 2,4-cyclodiphosphate. 2-Phospho-4-(cytidine 5'-diphospho)-2-C-methyl-D-erythritol <=> 2-C-Methyl-D-erythritol 2,4-cyclodiphosphate + CMP (R05637, EC 4.6.1.12). Catalysed by 2-C-methyl-D-erythritol 2,4-cyclodiphosphate synthase: ispF (ACKTSN_25360).
6. 2-C-Methyl-D-erythritol 2,4-cyclodiphosphate <=> 1-Hydroxy-2-methyl-2-butenyl 4-diphosphate. 2-C-Methyl-D-erythritol 2,4-cyclodiphosphate + 2 Reduced ferredoxin <=> 1-Hydroxy-2-methyl-2-butenyl 4-diphosphate + H2O + 2 Oxidized ferredoxin (R08689, EC 1.17.7.1). Catalysed by (E)-4-hydroxy-3-methylbut-2-enyl-diphosphate synthase: ispG (ACKTSN_06585), ispG (ACKTSN_13515). Alternatively: 1-Hydroxy-2-methyl-2-butenyl 4-diphosphate + H2O + Oxidized flavodoxin <=> 2-C-Methyl-D-erythritol 2,4-cyclodiphosphate + Reduced flavodoxin (R10859, EC 1.17.7.3). Catalysed by (E)-4-hydroxy-3-methylbut-2-enyl-diphosphate synthase: ispG.
7. 1-Hydroxy-2-methyl-2-butenyl 4-diphosphate <=> Isopentenyl diphosphate. Reaction R05884.
8. Isopentenyl diphosphate <=> Dimethylallyl diphosphate (R01123, EC 5.3.3.2). Catalysed by isopentenyl-diphosphate Delta-isomerase: idi (ACKTSN_06675).

Reaction sequence 4:
1. 3-Methyl-2-oxobutanoic acid + Acetyl-CoA <=> alpha-Isopropylmalate. alpha-Isopropylmalate + CoA <=> Acetyl-CoA + 3-Methyl-2-oxobutanoic acid + H2O (R01213, EC 2.3.3.13). Catalysed by 2-isopropylmalate synthase: cimA (ACKTSN_14330), leuA (ACKTSN_31470).
2. alpha-Isopropylmalate <=> (2R,3S)-3-Isopropylmalate. alpha-Isopropylmalate <=> 2-Isopropylmaleate + H2O (R03968, EC 4.2.1.33). Catalysed by 3-isopropylmalate/(R)-2-methylmalate dehydratase large subunit: leuC (ACKTSN_14160); 3-isopropylmalate/(R)-2-methylmalate dehydratase small subunit: leuD (ACKTSN_14155). Then: (2R,3S)-3-Isopropylmalate <=> 2-Isopropylmaleate + H2O (R04001, EC 4.2.1.33). Catalysed by 3-isopropylmalate/(R)-2-methylmalate dehydratase large subunit: leuC; 3-isopropylmalate/(R)-2-methylmalate dehydratase small subunit: leuD.
3. (2R,3S)-3-Isopropylmalate => 4-Methyl-2-oxopentanoate. (2R,3S)-3-Isopropylmalate + NAD+ <=> (2S)-2-Isopropyl-3-oxosuccinate + NADH + H+ (R04426, EC 1.1.1.85). Catalysed by 3-isopropylmalate dehydrogenase: ACKTSN_14350. Then: 4-Methyl-2-oxopentanoate + CO2 <=> (2S)-2-Isopropyl-3-oxosuccinate (R01652). Non-enzymatic.

Reaction sequence 5 (genes listed for only part of it):
1. Ammonia <=> L-Glutamine. Reaction R00253.
2. L-Glutamine <=> Carbamoyl phosphate. 2 ATP + L-Glutamine + HCO3- + H2O <=> 2 ADP + Orthophosphate + L-Glutamate + Carbamoyl phosphate (R00575, EC 6.3.5.5). Catalysed by carbamoyl-phosphate synthase large subunit: carB (ACKTSN_38105); carbamoyl-phosphate synthase small subunit: carA (ACKTSN_38100).
3. Carbamoyl phosphate <=> L-Citrulline. Carbamoyl phosphate + L-Ornithine <=> Orthophosphate + L-Citrulline (R01398, EC 2.1.3.3). Catalysed by ornithine carbamoyltransferase: argF (ACKTSN_11620).
4. L-Citrulline <=> N-(L-Arginino)succinate. Reaction R01954.
5. N-(L-Arginino)succinate <=> L-Arginine. N-(L-Arginino)succinate <=> Fumarate + L-Arginine (R01086, EC 4.3.2.1). Catalysed by argininosuccinate lyase: argH (ACKTSN_37600).
6. L-Arginine <=> CO2 + Ammonia. L-Arginine + 2 H2O <=> L-Ornithine + CO2 + 2 Ammonia (R13308, EC 3.5.3.27). Catalysed by arginine dihydrolase: ddaH (ACKTSN_40920).

Reaction sequence 6:
1. Dimethylallyl diphosphate + Isopentenyl diphosphate <=> Geranyl diphosphate. Dimethylallyl diphosphate + Isopentenyl diphosphate <=> Diphosphate + Geranyl diphosphate (R01658, EC 2.5.1.1). Catalysed by geranylgeranyl diphosphate synthase, type I: ACKTSN_06605.
2. Geranyl diphosphate + Isopentenyl diphosphate <=> trans,trans-Farnesyl diphosphate. Geranyl diphosphate + Isopentenyl diphosphate <=> Diphosphate + trans,trans-Farnesyl diphosphate (R02003, EC 2.5.1.10). Catalysed by geranylgeranyl diphosphate synthase, type I: ACKTSN_06605.
3. trans,trans-Farnesyl diphosphate + Isopentenyl diphosphate <=> Geranylgeranyl diphosphate. trans,trans-Farnesyl diphosphate + Isopentenyl diphosphate <=> Diphosphate + Geranylgeranyl diphosphate (R02061, EC 2.5.1.29). Catalysed by geranylgeranyl diphosphate synthase, type I: ACKTSN_06605.

Reaction sequence 7 (genes listed for only part of it):
1. L-Valine <=> 3-Methyl-2-oxobutanoic acid. Reaction R01214.
2. 3-Methyl-2-oxobutanoic acid <=> 2-Dehydropantoate. 5,10-Methylenetetrahydrofolate + 3-Methyl-2-oxobutanoic acid + H2O <=> Tetrahydrofolate + 2-Dehydropantoate (R01226, EC 2.1.2.11). Catalysed by 3-methyl-2-oxobutanoate hydroxymethyltransferase: panB (ACKTSN_33260).
3. 2-Dehydropantoate <=> (R)-Pantoate. Reaction R02472.
4. New starting compound: L-Aspartate <=> beta-Alanine. L-Aspartate <=> beta-Alanine + CO2 (R00489, EC 4.1.1.11). Catalysed by aspartate 1-decarboxylase: panD (ACKTSN_05300).
5. (R)-Pantoate + beta-Alanine <=> Pantothenate. ATP + (R)-Pantoate + beta-Alanine <=> AMP + Diphosphate + Pantothenate (R02473, EC 6.3.2.1). Catalysed by pantoate--beta-alanine ligase: panC (ACKTSN_20795).

Reaction sequence 8 (genes listed for only part of it):
1. D-Glucose 1-phosphate <=> dTDP-glucose. Reaction R02328.
2. dTDP-glucose <=> dTDP-4-oxo-6-deoxy-D-glucose. Reaction R06513.
3. dTDP-4-oxo-6-deoxy-D-glucose <=> dTDP-4-dehydro-beta-L-rhamnose (R06514, EC 5.1.3.13). Catalysed by dTDP-4-dehydrorhamnose 3,5-epimerase: rfbC (ACKTSN_02995).
4. dTDP-4-dehydro-beta-L-rhamnose <=> dTDP-L-rhamnose. dTDP-L-rhamnose + NADP+ <=> dTDP-4-dehydro-beta-L-rhamnose + NADPH + H+ (R02777, EC 1.1.1.133). Catalysed by dTDP-4-dehydrorhamnose reductase: rfbD (ACKTSN_03005).

Reaction sequence 9 (genes listed for only part of it):
1. L-Aspartate <=> 4-Phospho-L-aspartate. ATP + L-Aspartate <=> ADP + 4-Phospho-L-aspartate (R00480, EC 2.7.2.4). Catalysed by aspartate kinase: ACKTSN_21875.
2. 4-Phospho-L-aspartate <=> L-Aspartate 4-semialdehyde. L-Aspartate 4-semialdehyde + Orthophosphate + NADP+ <=> 4-Phospho-L-aspartate + NADPH + H+ (R02291, EC 1.2.1.11). Catalysed by aspartate-semialdehyde dehydrogenase: ACKTSN_21870.
3. L-Aspartate 4-semialdehyde <=> (2S,4S)-4-Hydroxy-2,3,4,5-tetrahydrodipicolinate. L-Aspartate 4-semialdehyde + Pyruvate <=> (2S,4S)-4-Hydroxy-2,3,4,5-tetrahydrodipicolinate + H2O (R10147, EC 4.3.3.7). Catalysed by 4-hydroxy-tetrahydrodipicolinate synthase: dapA (ACKTSN_13255), ACKTSN_31490.
4. (2S,4S)-4-Hydroxy-2,3,4,5-tetrahydrodipicolinate <=> 2,3,4,5-Tetrahydrodipicolinate. 2,3,4,5-Tetrahydrodipicolinate + NAD+ + H2O <=> (2S,4S)-4-Hydroxy-2,3,4,5-tetrahydrodipicolinate + NADH + H+ (R04198, EC 1.17.1.8). Catalysed by 4-hydroxy-tetrahydrodipicolinate reductase: dapB (ACKTSN_13280). Alternatively: 2,3,4,5-Tetrahydrodipicolinate + NADP+ + H2O <=> (2S,4S)-4-Hydroxy-2,3,4,5-tetrahydrodipicolinate + NADPH + H+ (R04199, EC 1.17.1.8). Catalysed by 4-hydroxy-tetrahydrodipicolinate reductase: dapB.
5. 2,3,4,5-Tetrahydrodipicolinate <=> LL-2,6-Diaminoheptanedioate. Reaction R07613.
6. LL-2,6-Diaminoheptanedioate <=> meso-2,6-Diaminoheptanedioate (R02735, EC 5.1.1.7). Catalysed by diaminopimelate epimerase: dapF (ACKTSN_12995).
7. meso-2,6-Diaminoheptanedioate <=> L-Lysine. Reaction R00451.

Reaction sequence 10 (genes listed for only part of it):
1. Phosphoenolpyruvate + D-Erythrose 4-phosphate <=> 2-Dehydro-3-deoxy-D-arabino-heptonate 7-phosphate. Phosphoenolpyruvate + D-Erythrose 4-phosphate + H2O <=> 2-Dehydro-3-deoxy-D-arabino-heptonate 7-phosphate + Orthophosphate (R01826, EC 2.5.1.54). Catalysed by 3-deoxy-7-phosphoheptulonate synthase: ACKTSN_33895.
2. 2-Dehydro-3-deoxy-D-arabino-heptonate 7-phosphate <=> 3-Dehydroquinate. 2-Dehydro-3-deoxy-D-arabino-heptonate 7-phosphate <=> 3-Dehydroquinate + Orthophosphate (R03083, EC 4.2.3.4). Catalysed by 3-dehydroquinate synthase: aroB (ACKTSN_38045).
3. 3-Dehydroquinate <=> 3-Dehydroshikimate. 3-Dehydroquinate <=> 3-Dehydroshikimate + H2O (R03084, EC 4.2.1.10). Catalysed by 3-dehydroquinate dehydratase II: aroQ (ACKTSN_34895).
4. 3-Dehydroshikimate <=> Shikimate. Reaction R02413.
5. Shikimate <=> Shikimate 3-phosphate. Reaction R02412.
6. Shikimate 3-phosphate <=> 5-O-(1-Carboxyvinyl)-3-phosphoshikimate. Phosphoenolpyruvate + Shikimate 3-phosphate <=> Orthophosphate + 5-O-(1-Carboxyvinyl)-3-phosphoshikimate (R03460, EC 2.5.1.19). Catalysed by 3-phosphoshikimate 1-carboxyvinyltransferase: aroA (ACKTSN_16265).
7. 5-O-(1-Carboxyvinyl)-3-phosphoshikimate <=> Chorismate. 5-O-(1-Carboxyvinyl)-3-phosphoshikimate <=> Chorismate + Orthophosphate (R01714, EC 4.2.3.5). Catalysed by chorismate synthase: aroC (ACKTSN_38035).

Reaction sequence 11 (genes listed for only part of it):
1. D-Glucose 1-phosphate <=> ADP-glucose. ATP + D-Glucose 1-phosphate <=> Diphosphate + ADP-glucose (R00948, EC 2.7.7.27). Catalysed by glucose-1-phosphate adenylyltransferase: glgC (ACKTSN_05260).
2. ADP-glucose <=> Amylose. Reaction R02421.
3. Amylose <=> Starch (R02110, EC 2.4.1.18). Catalysed by 1,4-alpha-glucan branching enzyme: glgB (ACKTSN_14920), glgB (ACKTSN_44560).
4. Starch <=> Maltodextrin. Starch + n H2O <=> (n+1) Maltodextrin (R11261, EC 3.2.1.68). Catalysed by isoamylase: glgX (ACKTSN_10785), glgX (ACKTSN_14840), glgX (ACKTSN_44590).
5. Maltodextrin <=> 1-alpha-D-[(1->4)-alpha-D-Glucosyl](n-1)-alpha-D-glucopyranoside (R01824, EC 5.4.99.15). Catalysed by (1->4)-alpha-D-glucan 1-alpha-D-glucosylmutase: treY (ACKTSN_10790).
6. 1-alpha-D-[(1->4)-alpha-D-Glucosyl](n-1)-alpha-D-glucopyranoside <=> alpha,alpha-Trehalose. 1-alpha-D-[(1->4)-alpha-D-Glucosyl](n-1)-alpha-D-glucopyranoside + H2O <=> alpha,alpha-Trehalose + Maltodextrin (R11256, EC 3.2.1.141). Catalysed by maltooligosyltrehalose trehalohydrolase: treZ (ACKTSN_10815).

Reaction sequence 12 (genes listed for only part of it):
1. L-Glutamyl-tRNA(Glu) <=> (S)-4-Amino-5-oxopentanoate. Reaction R04109.
2. (S)-4-Amino-5-oxopentanoate <=> 5-Aminolevulinate. Reaction R02272.
3. 5-Aminolevulinate <=> Porphobilinogen. 2 5-Aminolevulinate <=> Porphobilinogen + 2 H2O (R00036, EC 4.2.1.24). Catalysed by porphobilinogen synthase: hemB (ACKTSN_20515).
4. Porphobilinogen <=> Hydroxymethylbilane. 4 Porphobilinogen + H2O <=> Hydroxymethylbilane + 4 Ammonia (R00084, EC 2.5.1.61). Catalysed by hydroxymethylbilane synthase: hemC (ACKTSN_20525), hemC (ACKTSN_44615).
5. Hydroxymethylbilane <=> Uroporphyrinogen III. Reaction R03165.
6. Uroporphyrinogen III <=> Precorrin 2. 2 S-Adenosyl-L-methionine + Uroporphyrinogen III <=> 2 S-Adenosyl-L-homocysteine + Precorrin 2 (R03194, EC 2.1.1.107). Catalysed by uroporphyrin-III C-methyltransferase / precorrin-2 dehydrogenase / sirohydrochlorin ferrochelatase: cobA (ACKTSN_37710).
7. Precorrin 2 <=> Sirohydrochlorin. Precorrin 2 + NAD+ <=> Sirohydrochlorin + NADH + H+ (R03947, EC 1.3.1.76). Catalysed by uroporphyrin-III C-methyltransferase / precorrin-2 dehydrogenase / sirohydrochlorin ferrochelatase: cobA.
8. Sirohydrochlorin <=> Siroheme. Siroheme + 2 H+ <=> Fe2+ + Sirohydrochlorin (R02864, EC 4.99.1.4). Catalysed by uroporphyrin-III C-methyltransferase / precorrin-2 dehydrogenase / sirohydrochlorin ferrochelatase: cobA.

Reaction sequence 13 (genes listed for only part of it):
1. Acetyl-CoA + Oxaloacetate <=> Citrate. Reaction R00351.
2. Citrate <=> cis-Aconitate. Citrate <=> cis-Aconitate + H2O (R01325, EC 4.2.1.3). Catalysed by aconitate hydratase A / 2-methylisocitrate dehydratase: acnA (ACKTSN_11515).
3. cis-Aconitate <=> Isocitrate. Isocitrate <=> cis-Aconitate + H2O (R01900, EC 4.2.1.3). Catalysed by aconitate hydratase A / 2-methylisocitrate dehydratase: acnA.
4. Isocitrate <=> Glyoxylate. Reaction R00479.
5. Acetyl-CoA + Glyoxylate <=> (S)-Malate. (S)-Malate + CoA <=> Acetyl-CoA + H2O + Glyoxylate (R00472, EC 2.3.3.9). Catalysed by malate synthase: aceB (ACKTSN_09410).
6. (S)-Malate <=> Oxaloacetate. (S)-Malate + NAD+ <=> Oxaloacetate + NADH + H+ (R00342, EC 1.1.1.37). Catalysed by malate dehydrogenase: ACKTSN_18440.

Reaction sequence 14 (genes listed for only part of it):
1. L-Aspartate <=> 4-Phospho-L-aspartate. Reaction R00480 (ACKTSN_21875), as in step 1 of reaction sequence 9.
2. 4-Phospho-L-aspartate <=> L-Aspartate 4-semialdehyde. Reaction R02291 (ACKTSN_21870), as in step 2 of reaction sequence 9.
3. L-Aspartate 4-semialdehyde <=> L-Homoserine. Reaction R01773 or R01775.
4. L-Homoserine <=> O-Phospho-L-homoserine. ATP + L-Homoserine <=> ADP + O-Phospho-L-homoserine (R01771, EC 2.7.1.39). Catalysed by homoserine kinase: thrB (ACKTSN_15360).
5. O-Phospho-L-homoserine <=> L-Threonine. O-Phospho-L-homoserine + H2O <=> L-Threonine + Orthophosphate (R01466, EC 4.2.3.1). Catalysed by threonine synthase: thrC (ACKTSN_15365), thrC (ACKTSN_25560).

Reaction sequence 15 (genes listed for only part of it):
1. L-Glutamate + L-Cysteine => gamma-L-Glutamyl-L-cysteine. ATP + L-Glutamate + L-Cysteine <=> ADP + Orthophosphate + gamma-L-Glutamyl-L-cysteine (R00894, EC 6.3.2.2). Catalysed by glutamate---cysteine ligase: egtA (ACKTSN_04920).
2. New starting compound: L-Histidine => Hercynine. L-Histidine + 3 S-Adenosyl-L-methionine + H+ <=> Hercynine + 3 S-Adenosyl-L-homocysteine (R01169, EC 2.1.1.44). Catalysed by L-histidine Nalpha-methyltransferase: egtD (ACKTSN_04935).
3. gamma-L-Glutamyl-L-cysteine + Hercynine => gamma-L-Glutamyl-S-(hercyn-2-yl)-L-cysteine S-oxide. Hercynine + gamma-L-Glutamyl-L-cysteine + Oxygen <=> gamma-L-Glutamyl-S-(hercyn-2-yl)-L-cysteine S-oxide + H2O (R11013, EC 1.14.99.50). Catalysed by gamma-glutamyl hercynylcysteine S-oxide synthase: egtB (ACKTSN_04925).
4. gamma-L-Glutamyl-S-(hercyn-2-yl)-L-cysteine S-oxide => S-(Hercyn-2-yl)-L-cysteine S-oxide. gamma-L-Glutamyl-S-(hercyn-2-yl)-L-cysteine S-oxide + H2O <=> S-(Hercyn-2-yl)-L-cysteine S-oxide + L-Glutamate (R11021, EC 3.5.1.118). Catalysed by gamma-glutamyl hercynylcysteine S-oxide hydrolase: egtC (ACKTSN_04930).
5. S-(Hercyn-2-yl)-L-cysteine S-oxide => Ergothioneine. Reaction R11023.

Further reactions:
  3-Oxo-OPC8-CoA <=> OPC6-CoA. OPC6-CoA + Acetyl-CoA <=> CoA + 3-Oxo-OPC8-CoA (R07891, EC 2.3.1.16). Catalysed by acetyl-CoA acyltransferase: ACKTSN_11270, ACKTSN_32770, ACKTSN_34390, ACKTSN_39060, ACKTSN_45185.
  3-Oxo-OPC6-CoA <=> OPC4-CoA. OPC4-CoA + Acetyl-CoA <=> CoA + 3-Oxo-OPC6-CoA (R07895, EC 2.3.1.16). Catalysed by acetyl-CoA acyltransferase: ACKTSN_11270, ACKTSN_32770, ACKTSN_34390, ACKTSN_39060, ACKTSN_45185.
  3-Oxo-OPC4-CoA <=> (+)-7-Isojasmonic acid CoA. (+)-7-Isojasmonic acid CoA + Acetyl-CoA <=> CoA + 3-Oxo-OPC4-CoA (R07899, EC 2.3.1.16). Catalysed by acetyl-CoA acyltransferase: ACKTSN_11270, ACKTSN_32770, ACKTSN_34390, ACKTSN_39060, ACKTSN_45185.
  Acetyl-CoA <=> Acetoacetyl-CoA. 2 Acetyl-CoA <=> CoA + Acetoacetyl-CoA (R00238, EC 2.3.1.16, 2.3.1.9). Catalysed by acetyl-CoA C-acetyltransferase: ACKTSN_05945, ACKTSN_06760, ACKTSN_15125, ACKTSN_28040, ACKTSN_44100; acetyl-CoA acyltransferase: ACKTSN_11270, ACKTSN_32770, ACKTSN_34390, ACKTSN_39060, ACKTSN_45185.
  (1R,6R)-6-Hydroxy-2-succinylcyclohexa-2,4-diene-1-carboxylate <=> 2-Succinylbenzoate. 2-Succinylbenzoate + H2O <=> (1R,6R)-6-Hydroxy-2-succinylcyclohexa-2,4-diene-1-carboxylate (R04031, EC 4.2.1.113). Catalysed by o-succinylbenzoate synthase: menC (ACKTSN_45620).
  L-Glutamate <=> L-Glutamyl-tRNA(Glu). tRNA(Glu) + L-Glutamate + ATP <=> L-Glutamyl-tRNA(Glu) + Diphosphate + AMP (R05578, EC 6.1.1.17). Catalysed by glutamyl-tRNA synthetase: gltX (ACKTSN_14210).
  Uroporphyrinogen III <=> Coproporphyrinogen III. Uroporphyrinogen III <=> Coproporphyrinogen III + 4 CO2 (R03197, EC 4.1.1.37). Catalysed by uroporphyrinogen decarboxylase: hemE (ACKTSN_11235).
  Hydrogen peroxide <=> Oxygen. 2 Hydrogen peroxide <=> Oxygen + 2 H2O (R00009, EC 1.11.1.6). Catalysed by catalase: ACKTSN_16295.
  Glycine <=> L-Serine. 5,10-Methylenetetrahydrofolate + Glycine + H2O <=> Tetrahydrofolate + L-Serine (R00945, EC 2.1.2.1). Catalysed by glycine hydroxymethyltransferase: glyA (ACKTSN_15320).
  Glycine <=> Ammonia. Glycine + Tetrahydrofolate + NAD+ <=> 5,10-Methylenetetrahydrofolate + Ammonia + CO2 + NADH + H+ (R01221, EC 1.4.1.27). Catalysed by glycine cleavage system P protein (glycine dehydrogenase): gcvP (ACKTSN_38655); dihydrolipoyl dehydrogenase: lpdA (ACKTSN_08665), lpdA (ACKTSN_33595); glycine cleavage system T protein (aminomethyltransferase): gcvT (ACKTSN_14760); glycine cleavage system H protein: gcvH (ACKTSN_14765).
  GTP <=> 2,5-Diamino-6-(5-phospho-D-ribosylamino)pyrimidin-4(3H)-one. GTP + 4 H2O <=> Formate + 2,5-Diamino-6-(5-phospho-D-ribosylamino)pyrimidin-4(3H)-one + 2 Orthophosphate (R00425, EC 3.5.4.25). Catalysed by GTP cyclohydrolase II: ribA (ACKTSN_07300), ribA (ACKTSN_24705).
  5-Amino-6-(1-D-ribitylamino)uracil + L-3,4-Dihydroxybutan-2-one 4-phosphate <=> 6,7-Dimethyl-8-(D-ribityl)lumazine. 5-Amino-6-(1-D-ribitylamino)uracil + L-3,4-Dihydroxybutan-2-one 4-phosphate <=> 6,7-Dimethyl-8-(D-ribityl)lumazine + 2 H2O + Orthophosphate (R04457, EC 2.5.1.78). Catalysed by 6,7-dimethyl-8-ribityllumazine synthase: ribH (ACKTSN_38280).
  4-Hydroxybenzoate + all-trans-Polyprenyl diphosphate <=> 4-Hydroxy-3-polyprenylbenzoate. all-trans-Polyprenyl diphosphate + 4-Hydroxybenzoate <=> 4-Hydroxy-3-polyprenylbenzoate + Diphosphate (R05000, EC 2.5.1.39). Catalysed by 4-hydroxybenzoate polyprenyltransferase: mqnP (ACKTSN_20210).
  2-Polyprenyl-6-hydroxyphenol <=> 2-Polyprenyl-6-methoxyphenol. 2-Polyprenyl-6-hydroxyphenol + S-Adenosyl-L-methionine <=> 2-Polyprenyl-6-methoxyphenol + S-Adenosyl-L-homocysteine (R08769, EC 2.1.1.222). Catalysed by 2-polyprenyl-6-hydroxyphenyl methylase / 3-demethylubiquinone-9 3-methyltransferase: ubiG (ACKTSN_02045).
  3-Demethylubiquinol <=> Ubiquinol. S-Adenosyl-L-methionine + 3-Demethylubiquinol <=> S-Adenosyl-L-homocysteine + Ubiquinol (R12657, EC 2.1.1.64). Catalysed by 2-polyprenyl-6-hydroxyphenyl methylase / 3-demethylubiquinone-9 3-methyltransferase: ubiG.
  D-Mannose 6-phosphate <=> D-Mannose 1-phosphate (R01818, EC 5.4.2.8). Catalysed by phosphomannomutase: ACKTSN_17815; mannose-1-phosphate guanylyltransferase / phosphomannomutase: ACKTSN_38605.
  D-Mannose 1-phosphate <=> GDP-mannose. GTP + D-Mannose 1-phosphate <=> Diphosphate + GDP-mannose (R00885, EC 2.7.7.13). Catalysed by mannose-1-phosphate guanylyltransferase / phosphomannomutase: ACKTSN_38605.
  Anthraniloyl-CoA <=> 2-Methylquinolin-4-ol. Anthraniloyl-CoA + 2 Malonyl-CoA <=> 2-Methylquinolin-4-ol + 3 CO2 + 3 CoA (R12049, EC 2.3.1.-). Catalysed by acyl carrier protein: ACKTSN_28150.

Name of this pathway: Biosynthesis of secondary metabolites - Streptomyces flavusporus
KEGG pathway sflu01110
Class: Pathway map
